A KEGG organism pathway
Organism: Mesorhizobium sp. AaZ16 (Prokaryotes > Bacteria > Alphaproteobacteria > Mesorhizobium) (part 4 of 8)
Genes are placed on KEGG's reference pathway by orthology. The organism may not use every step.

Reaction sequence 59 (genes listed for only part of it)
(6) Glutaryl-[acp] methyl ester <=> 3-Ketopimeloyl-[acp] methyl ester. Glutaryl-[acp] methyl ester + Malonyl-[acyl-carrier protein] <=> 3-Ketopimeloyl-[acp] methyl ester + CO2 + Acyl-carrier protein (R10119, EC 2.3.1.179, 2.3.1.41). Catalysed by 3-oxoacyl-[acyl-carrier-protein] synthase I: fabB; 3-oxoacyl-[acyl-carrier-protein] synthase II: fabF, ACG873_14125, ACG873_14130.
(7) 3-Ketopimeloyl-[acp] methyl ester <=> 3-Hydroxypimeloyl-[acp] methyl ester. 3-Ketopimeloyl-[acp] methyl ester + NADPH + H+ <=> 3-Hydroxypimeloyl-[acp] methyl ester + NADP+ (R10120, EC 1.1.1.100). Catalysed by 3-oxoacyl-[acyl-carrier protein] reductase: fabG, ACG873_03405, ACG873_09755, ACG873_10160, ACG873_12015, ACG873_13665, ACG873_18615, ACG873_30575.
(8) 3-Hydroxypimeloyl-[acp] methyl ester <=> Enoylpimeloyl-[acp] methyl ester. 3-Hydroxypimeloyl-[acp] methyl ester <=> Enoylpimeloyl-[acp] methyl ester + H2O (R10121, EC 4.2.1.59). Catalysed by 3-hydroxyacyl-[acyl-carrier-protein] dehydratase: fabZ.
(9) Enoylpimeloyl-[acp] methyl ester <=> Pimeloyl-[acyl-carrier protein] methyl ester. Enoylpimeloyl-[acp] methyl ester + NADPH + H+ <=> Pimeloyl-[acyl-carrier protein] methyl ester + NADP+ (R10122, EC 1.3.1.10). Catalysed by enoyl-[acyl-carrier protein] reductase I: fabI.
(10) Pimeloyl-[acyl-carrier protein] methyl ester <=> Pimeloyl-[acyl-carrier protein]. Reaction R09725. No gene is listed for this step.

Reaction sequence 60 (genes listed for only part of it)
(1) L-Lysine <=> 5-Aminopentanamide. Reaction R00449. No gene is listed for this step.
(2) 5-Aminopentanamide <=> 5-Aminopentanoate. Reaction R02273. No gene is listed for this step.
(3) 5-Aminopentanoate <=> 5-Oxopentanoate. 5-Aminopentanoate + 2-Oxoglutarate <=> 5-Oxopentanoate + L-Glutamate (R02274, EC 2.6.1.48). Catalysed by 4-aminobutyrate aminotransferase / (S)-3-amino-2-methylpropionate transaminase / 5-aminovalerate transaminase: gabT (ACG873_20015).
(4) 5-Oxopentanoate <=> Glutarate. 5-Oxopentanoate + NAD+ + H2O <=> Glutarate + NADH + H+ (R02401, EC 1.2.1.20). Catalysed by succinate-semialdehyde dehydrogenase / glutarate-semialdehyde dehydrogenase: ACG873_03530, ACG873_14105, ACG873_17260, ACG873_32350.
(5) Glutarate + 2-Oxoglutarate <=> (S)-2-Hydroxyglutarate + Succinate. Reaction R12216. No gene is listed for this step.
(6) (S)-2-Hydroxyglutarate <=> 2-Oxoglutarate. Reaction R12217. No gene is listed for this step.
(7) From the product of step 4: Glutarate <=> Glutaryl-CoA. Glutarate + Succinyl-CoA <=> Glutaryl-CoA + Succinate (R13035, EC 2.8.3.-). Catalysed by glutaryl-CoA transferase: ACG873_15925.
(8) Glutaryl-CoA <=> Crotonoyl-CoA. Glutaryl-CoA + Electron-transferring flavoprotein <=> Crotonoyl-CoA + Reduced electron-transferring flavoprotein + CO2 (R02488, EC 1.3.8.6). Catalysed by glutaryl-CoA dehydrogenase: ACG873_07665.
(9) Crotonoyl-CoA <=> (S)-3-Hydroxybutanoyl-CoA. Reaction R03026 (ACG873_28120, ACG873_16870, ACG873_29530), as in step 26 of reaction sequence 44.
(10) (S)-3-Hydroxybutanoyl-CoA <=> Acetoacetyl-CoA. Reaction R01975 (ACG873_16870, ACG873_29530, ACG873_07730), as in step 27 of reaction sequence 44.
(11) Acetoacetyl-CoA <=> Acetyl-CoA. Reaction R00238 (ACG873_05685, ACG873_07950, ACG873_22170, ACG873_29525), as in step 28 of reaction sequence 44.

Reaction sequence 61 (genes listed for only part of it)
(1) L-Glutamyl-tRNA(Glu) <=> (S)-4-Amino-5-oxopentanoate. Reaction R04109. No gene is listed for this step.
(2) (S)-4-Amino-5-oxopentanoate <=> 5-Aminolevulinate. Reaction R02272 (ACG873_00900), as in step 3 of reaction sequence 53.
(3) 5-Aminolevulinate <=> Porphobilinogen. Reaction R00036 (hemB), as in step 2 of reaction sequence 6.
(4) Porphobilinogen <=> Hydroxymethylbilane. Reaction R00084 (hemC), as in step 3 of reaction sequence 6.
(5) Hydroxymethylbilane <=> Uroporphyrinogen III. Reaction R03165 (ACG873_23365), as in step 4 of reaction sequence 6.
(6) Uroporphyrinogen III <=> Coproporphyrinogen III. Reaction R03197 (hemE), as in step 5 of reaction sequence 6.
(7) Coproporphyrinogen III <=> Coproporphyrin III. Coproporphyrinogen III + 3 Oxygen <=> Coproporphyrin III + 3 Hydrogen peroxide (R04178, EC 1.3.3.15). Catalysed by protoporphyrinogen/coproporphyrinogen III oxidase: ACG873_03350.
(8) Coproporphyrin III <=> Fe-coproporphyrin III. Fe-coproporphyrin III + 2 H+ <=> Coproporphyrin III + Fe2+ (R11329, EC 4.99.1.9). Catalysed by protoporphyrin/coproporphyrin ferrochelatase: hemH.
(9) Fe-coproporphyrin III <=> Heme. Reaction R11522. No gene is listed for this step.

Reaction sequence 62 (genes listed for only part of it)
(1) Glycine <=> L-Serine. Reaction R00945 (glyA), as in step 1 of reaction sequence 21.
(2) L-Serine <=> Hydroxypyruvate. L-Serine + Glyoxylate <=> Hydroxypyruvate + Glycine (R00588, EC 2.6.1.45). Catalysed by alanine-glyoxylate transaminase / serine-glyoxylate transaminase / serine-pyruvate transaminase: ACG873_00695.
(3) Hydroxypyruvate <=> D-Glycerate. D-Glycerate + NAD+ <=> Hydroxypyruvate + NADH + H+ (R01388, EC 1.1.1.26, 1.1.1.81). Catalysed by glyoxylate reductase: ACG873_30805; glyoxylate/hydroxypyruvate reductase: ACG873_17275, ACG873_28585.
(4) D-Glycerate <=> 2-Phospho-D-glycerate. D-Glycerate + ATP <=> 2-Phospho-D-glycerate + ADP (R08572, EC 2.7.1.165). Catalysed by glycerate 2-kinase: ACG873_19810.
(5) 2-Phospho-D-glycerate <=> Phosphoenolpyruvate. Reaction R00658 (eno), as in step 9 of reaction sequence 50.
(6) Phosphoenolpyruvate <=> Oxaloacetate. Reaction R00345. No gene is listed for this step.
(7) Oxaloacetate <=> (S)-Malate. Reaction R00342 (mdh), as in step 7 of reaction sequence 16.
(8) (S)-Malate <=> L-Malyl-CoA. Reaction R01256. No gene is listed for this step.
(9) L-Malyl-CoA <=> Glyoxylate. Reaction R00473. No gene is listed for this step.
(10) Glyoxylate <=> Glycine. Reaction R00588 (ACG873_00695), as in step 2 of reaction sequence 62.

Reaction sequence 63
(1) L-Glutamine <=> Carbamoyl phosphate. 2 ATP + L-Glutamine + HCO3- + H2O <=> 2 ADP + Orthophosphate + L-Glutamate + Carbamoyl phosphate (R00575, EC 6.3.5.5). Catalysed by carbamoyl-phosphate synthase large subunit: carB (ACG873_17845).
(2) Carbamoyl phosphate <=> N-Carbamoyl-L-aspartate. Carbamoyl phosphate + L-Aspartate <=> Orthophosphate + N-Carbamoyl-L-aspartate (R01397, EC 2.1.3.2). Catalysed by aspartate carbamoyltransferase catalytic subunit: ACG873_11425.
(3) N-Carbamoyl-L-aspartate <=> (S)-Dihydroorotate. (S)-Dihydroorotate + H2O <=> N-Carbamoyl-L-aspartate (R01993, EC 3.5.2.3). Catalysed by dihydroorotase: ACG873_06590, ACG873_11430, ACG873_19590.
(4) (S)-Dihydroorotate <=> Orotate. (S)-Dihydroorotate + Quinone <=> Orotate + Hydroquinone (R01868, EC 1.3.5.2). Catalysed by dihydroorotate dehydrogenase: ACG873_29825.
(5) Orotate + 5-Phospho-alpha-D-ribose 1-diphosphate <=> Orotidine 5'-phosphate. Orotidine 5'-phosphate + Diphosphate <=> Orotate + 5-Phospho-alpha-D-ribose 1-diphosphate (R01870, EC 2.4.2.10). Catalysed by orotate phosphoribosyltransferase: pyrE (ACG873_06490).
(6) Orotidine 5'-phosphate <=> UMP. Orotidine 5'-phosphate <=> UMP + CO2 (R00965, EC 4.1.1.23). Catalysed by orotidine-5'-phosphate decarboxylase: pyrF (ACG873_26195).

Reaction sequence 64 (genes listed for only part of it)
(1) D-Glyceraldehyde 3-phosphate + Pyruvate <=> 1-Deoxy-D-xylulose 5-phosphate. Pyruvate + D-Glyceraldehyde 3-phosphate <=> 1-Deoxy-D-xylulose 5-phosphate + CO2 (R05636, EC 2.2.1.7). Catalysed by 1-deoxy-D-xylulose-5-phosphate synthase: dxs (ACG873_05255).
(2) 1-Deoxy-D-xylulose 5-phosphate <=> 2-C-Methyl-D-erythritol 4-phosphate. Reaction R05688. No gene is listed for this step.
(3) 2-C-Methyl-D-erythritol 4-phosphate <=> 4-(Cytidine 5'-diphospho)-2-C-methyl-D-erythritol. 2-C-Methyl-D-erythritol 4-phosphate + CTP <=> 4-(Cytidine 5'-diphospho)-2-C-methyl-D-erythritol + Diphosphate (R05633, EC 2.7.7.60). Catalysed by 2-C-methyl-D-erythritol 4-phosphate cytidylyltransferase / 2-C-methyl-D-erythritol 2,4-cyclodiphosphate synthase: ACG873_10805.
(4) 4-(Cytidine 5'-diphospho)-2-C-methyl-D-erythritol <=> 2-Phospho-4-(cytidine 5'-diphospho)-2-C-methyl-D-erythritol. Reaction R05634. No gene is listed for this step.
(5) 2-Phospho-4-(cytidine 5'-diphospho)-2-C-methyl-D-erythritol <=> 2-C-Methyl-D-erythritol 2,4-cyclodiphosphate. 2-Phospho-4-(cytidine 5'-diphospho)-2-C-methyl-D-erythritol <=> 2-C-Methyl-D-erythritol 2,4-cyclodiphosphate + CMP (R05637, EC 4.6.1.12). Catalysed by 2-C-methyl-D-erythritol 4-phosphate cytidylyltransferase / 2-C-methyl-D-erythritol 2,4-cyclodiphosphate synthase: ACG873_10805.
(6) 2-C-Methyl-D-erythritol 2,4-cyclodiphosphate <=> 1-Hydroxy-2-methyl-2-butenyl 4-diphosphate. 2-C-Methyl-D-erythritol 2,4-cyclodiphosphate + 2 Reduced ferredoxin <=> 1-Hydroxy-2-methyl-2-butenyl 4-diphosphate + H2O + 2 Oxidized ferredoxin (R08689, EC 1.17.7.1). Catalysed by (E)-4-hydroxy-3-methylbut-2-enyl-diphosphate synthase: ispG (ACG873_22595). Alternatively: 1-Hydroxy-2-methyl-2-butenyl 4-diphosphate + H2O + Oxidized flavodoxin <=> 2-C-Methyl-D-erythritol 2,4-cyclodiphosphate + Reduced flavodoxin (R10859, EC 1.17.7.3). Catalysed by (E)-4-hydroxy-3-methylbut-2-enyl-diphosphate synthase: ispG.
(7) 1-Hydroxy-2-methyl-2-butenyl 4-diphosphate <=> Isopentenyl diphosphate. 1-Hydroxy-2-methyl-2-butenyl 4-diphosphate + 2 Reduced ferredoxin + 2 H+ <=> Isopentenyl diphosphate + 2 Oxidized ferredoxin + H2O (R05884, EC 1.17.7.4). Catalysed by 4-hydroxy-3-methylbut-2-en-1-yl diphosphate reductase: ispH (ACG873_05390).
(8) Isopentenyl diphosphate <=> Dimethylallyl diphosphate. Reaction R01123. No gene is listed for this step.

Reaction sequence 65
(1) 3-Dehydroshikimate <=> 3,4-Dihydroxybenzoate. 3-Dehydroshikimate <=> 3,4-Dihydroxybenzoate + H2O (R01627, EC 4.2.1.118). Catalysed by 3-dehydroshikimate dehydratase: ACG873_17055; 3-dehydroshikimate dehydratase: ACG873_28425.
(2) 3,4-Dihydroxybenzoate <=> (3,4-Dihydroxybenzoyl)adenylate. ATP + 3,4-Dihydroxybenzoate <=> Diphosphate + (3,4-Dihydroxybenzoyl)adenylate (R12576, EC 6.2.1.62). Catalysed by 3,4-dihydroxybenzoate---[aryl-carrier protein] ligase: ACG873_17045.
(3) (3,4-Dihydroxybenzoyl)adenylate <=> 3,4-Dihydroxybenzoyl-[aryl-carrier protein]. (3,4-Dihydroxybenzoyl)adenylate + Aryl-carrier protein <=> AMP + 3,4-Dihydroxybenzoyl-[aryl-carrier protein] (R12577, EC 6.2.1.62). Catalysed by 3,4-dihydroxybenzoate---[aryl-carrier protein] ligase: ACG873_17045.
(4) New starting compound: Spermidine + Citrate <=> N-Citryl-spermidine. Spermidine + Citrate + ATP <=> N-Citryl-spermidine + AMP + Diphosphate (R12596, EC 6.3.2.-). Catalysed by spermidine-citrate ligase: ACG873_17035.
(5) N-Citryl-spermidine <=> N8,N'8-Citryl-bis(spermidine). N-Citryl-spermidine + Spermidine + ATP <=> N8,N'8-Citryl-bis(spermidine) + AMP + Diphosphate (R12598, EC 6.3.2.-). Catalysed by 3,4-dihydroxybenzoyl-citryl-spermidine/N-citryl-spermidine--spermidine ligase: ACG873_17040.
(6) N8,N'8-Citryl-bis(spermidine) <=> N1-(3,4-Dihydroxybenzoyl)-N8,N'8-citryl-bis(spermidine). N8,N'8-Citryl-bis(spermidine) + 3,4-Dihydroxybenzoyl-[aryl-carrier protein] <=> N1-(3,4-Dihydroxybenzoyl)-N8,N'8-citryl-bis(spermidine) + Aryl-carrier protein (R12600). Catalysed by petrobactin synthase: ACG873_17050.
(7) From the product of step 4: N-Citryl-spermidine + 3,4-Dihydroxybenzoyl-[aryl-carrier protein] <=> N1-(3,4-Dihydroxybenzoyl)-N8-citryl spermidine. N-Citryl-spermidine + 3,4-Dihydroxybenzoyl-[aryl-carrier protein] <=> N1-(3,4-Dihydroxybenzoyl)-N8-citryl spermidine + Aryl-carrier protein (R12597). Catalysed by petrobactin synthase: ACG873_17050.
(8) N1-(3,4-Dihydroxybenzoyl)-N8-citryl spermidine <=> N1-(3,4-Dihydroxybenzoyl)-N8,N'8-citryl-bis(spermidine). N1-(3,4-Dihydroxybenzoyl)-N8-citryl spermidine + Spermidine + ATP <=> N1-(3,4-Dihydroxybenzoyl)-N8,N'8-citryl-bis(spermidine) + AMP + Diphosphate (R12599, EC 6.3.2.-). Catalysed by 3,4-dihydroxybenzoyl-citryl-spermidine/N-citryl-spermidine--spermidine ligase: ACG873_17040.
(9) N1-(3,4-Dihydroxybenzoyl)-N8,N'8-citryl-bis(spermidine) <=> Petrobactin. N1-(3,4-Dihydroxybenzoyl)-N8,N'8-citryl-bis(spermidine) + 3,4-Dihydroxybenzoyl-[aryl-carrier protein] <=> Petrobactin + Aryl-carrier protein (R12601). Catalysed by petrobactin synthase: ACG873_17050.

Reaction sequence 66
(1) L-Tyrosine <=> 3-(4-Hydroxyphenyl)pyruvate. L-Tyrosine + 2-Oxoglutarate <=> 3-(4-Hydroxyphenyl)pyruvate + L-Glutamate (R00734, EC 2.6.1.1, 2.6.1.9). Catalysed by aspartate aminotransferase: ACG873_17950; histidinol-phosphate aminotransferase: ACG873_06365, hisC.
(2) 3-(4-Hydroxyphenyl)pyruvate <=> Homogentisate. 3-(4-Hydroxyphenyl)pyruvate + Oxygen <=> Homogentisate + CO2 (R02521, EC 1.13.11.27). Catalysed by 4-hydroxyphenylpyruvate dioxygenase: hppD (ACG873_07715).
(3) Homogentisate <=> 4-Maleylacetoacetate. Homogentisate + Oxygen <=> 4-Maleylacetoacetate (R02519, EC 1.13.11.5). Catalysed by homogentisate 1,2-dioxygenase: hmgA (ACG873_23640).
(4) 4-Maleylacetoacetate <=> 4-Fumarylacetoacetate (R03181, EC 5.2.1.2). Catalysed by maleylacetoacetate isomerase: maiA (ACG873_13810).
(5) 4-Fumarylacetoacetate <=> Acetoacetate + Fumarate. Acetoacetate + Fumarate <=> 4-Fumarylacetoacetate + H2O (R01364, EC 3.7.1.2). Catalysed by fumarylacetoacetate (FAA) hydrolase: ACG873_07695.

Reaction sequence 67 (genes listed for only part of it)
(1) Chorismate <=> 4-Hydroxybenzoate. Reaction R01302. No gene is listed for this step.
(2) 4-Hydroxybenzoate + all-trans-Polyprenyl diphosphate <=> 4-Hydroxy-3-polyprenylbenzoate. all-trans-Polyprenyl diphosphate + 4-Hydroxybenzoate <=> 4-Hydroxy-3-polyprenylbenzoate + Diphosphate (R05000, EC 2.5.1.39). Catalysed by 4-hydroxybenzoate polyprenyltransferase: ubiA (ACG873_05075).
(3) 4-Hydroxy-3-polyprenylbenzoate <=> 2-Polyprenylphenol. Reaction R04985. No gene is listed for this step.
(4) 2-Polyprenylphenol <=> 2-Polyprenyl-6-hydroxyphenol. Reaction R08768. No gene is listed for this step.
(5) 2-Polyprenyl-6-hydroxyphenol <=> 2-Polyprenyl-6-methoxyphenol. 2-Polyprenyl-6-hydroxyphenol + S-Adenosyl-L-methionine <=> 2-Polyprenyl-6-methoxyphenol + S-Adenosyl-L-homocysteine (R08769, EC 2.1.1.222). Catalysed by 2-polyprenyl-6-hydroxyphenyl methylase / 3-demethylubiquinone-9 3-methyltransferase: ubiG (ACG873_20335).
(6) 2-Polyprenyl-6-methoxyphenol <=> 2-Methoxy-6-all-trans-polyprenyl-1,4-benzoquinol. 2-Polyprenyl-6-methoxyphenol + Oxygen <=> 2-Methoxy-6-all-trans-polyprenyl-1,4-benzoquinol + H2O (R12658, EC 1.14.13.-). Catalysed by 2-octaprenyl-6-methoxyphenol hydroxylase: ACG873_10050, ACG873_23470.
(7) 2-Methoxy-6-all-trans-polyprenyl-1,4-benzoquinol <=> 5-Methoxy-2-methyl-3-(all-trans-polyprenyl)benzene-1,4-diol. S-Adenosyl-L-methionine + 2-Methoxy-6-all-trans-polyprenyl-1,4-benzoquinol <=> S-Adenosyl-L-homocysteine + 5-Methoxy-2-methyl-3-(all-trans-polyprenyl)benzene-1,4-diol (R09737, EC 2.1.1.201). Catalysed by demethylmenaquinone methyltransferase / 2-methoxy-6-polyprenyl-1,4-benzoquinol methylase: ubiE (ACG873_27510).
(8) 5-Methoxy-2-methyl-3-(all-trans-polyprenyl)benzene-1,4-diol <=> 3-Demethylubiquinol. Reaction R12067. No gene is listed for this step.
(9) 3-Demethylubiquinol <=> Ubiquinol. S-Adenosyl-L-methionine + 3-Demethylubiquinol <=> S-Adenosyl-L-homocysteine + Ubiquinol (R12657, EC 2.1.1.64). Catalysed by 2-polyprenyl-6-hydroxyphenyl methylase / 3-demethylubiquinone-9 3-methyltransferase: ubiG.

Reaction sequence 68 (genes listed for only part of it)
(1) UDP <=> dUDP. Reaction R02018 (ACG873_11590), as in step 7 of reaction sequence 56.
(2) dUDP <=> dUTP. Reaction R02331 (ndk), as in step 8 of reaction sequence 56.
(3) dUTP <=> dUMP. dUTP + H2O <=> dUMP + Diphosphate (R02100, EC 3.6.1.23). Catalysed by dUTP diphosphatase: dut (ACG873_26490).
(4) dUMP <=> dTMP. dUMP + 5,10-Methylenetetrahydrofolate <=> Dihydrofolate + dTMP (R02101, EC 2.1.1.45). Catalysed by thymidylate synthase: ACG873_15440.
(5) dTMP <=> dTDP. Reaction R02094. No gene is listed for this step.
(6) dTDP <=> dTTP. ATP + dTDP <=> ADP + dTTP (R02093, EC 2.7.4.6). Catalysed by nucleoside-diphosphate kinase: ndk.

Reaction sequence 69 (genes listed for only part of it)
(1) Betaine <=> N,N-Dimethylglycine. Reaction R13016. No gene is listed for this step.
(2) N,N-Dimethylglycine <=> Sarcosine. N,N-Dimethylglycine + Tetrahydrofolate + Electron-transferring flavoprotein <=> Sarcosine + 5,10-Methylenetetrahydrofolate + Reduced electron-transferring flavoprotein (R01565, EC 1.5.8.4). Catalysed by dimethylglycine dehydrogenase: ACG873_14280, ACG873_14575, ACG873_16035.
(3) Sarcosine <=> Glycine. Sarcosine + H2O + Oxygen <=> Glycine + Formaldehyde + Hydrogen peroxide (R00610, EC 1.5.3.1). Catalysed by sarcosine oxidase: solA (ACG873_14260); sarcosine oxidase, subunit alpha: ACG873_19515; sarcosine oxidase, subunit beta: ACG873_19525; sarcosine oxidase, subunit delta: ACG873_19520; sarcosine oxidase, subunit gamma: ACG873_19510. Alternatively: Sarcosine + Tetrahydrofolate + Oxygen <=> Glycine + 5,10-Methylenetetrahydrofolate + Hydrogen peroxide (R12967, EC 1.5.3.24). Catalysed by sarcosine oxidase, subunit alpha: ACG873_19515; sarcosine oxidase, subunit beta: ACG873_19525; sarcosine oxidase, subunit delta: ACG873_19520; sarcosine oxidase, subunit gamma: ACG873_19510.
(4) Glycine <=> L-Serine. Reaction R00945 (glyA), as in step 1 of reaction sequence 21.
(5) L-Serine <=> Pyruvate. L-Serine <=> Pyruvate + Ammonia (R00220, EC 4.3.1.17, 4.3.1.19). Catalysed by L-serine dehydratase: ACG873_11365; threonine dehydratase: ACG873_05670, ilvA (ACG873_13890), eutB (ACG873_16225).

Reaction sequence 70 (genes listed for only part of it)
(1) L-Tryptophan <=> L-Formylkynurenine. L-Tryptophan + Oxygen <=> L-Formylkynurenine (R00678, EC 1.13.11.11). Catalysed by tryptophan 2,3-dioxygenase: kynA (ACG873_19175).
(2) L-Formylkynurenine <=> L-Kynurenine. Reaction R01959. No gene is listed for this step.
(3) L-Kynurenine <=> 3-Hydroxy-L-kynurenine. Reaction R01960. No gene is listed for this step.
(4) 3-Hydroxy-L-kynurenine <=> 3-Hydroxyanthranilate. 3-Hydroxy-L-kynurenine + H2O <=> 3-Hydroxyanthranilate + L-Alanine (R02668, EC 3.7.1.3). Catalysed by kynureninase: kynU (ACG873_07865).
(5) 3-Hydroxyanthranilate <=> 2-Amino-3-carboxymuconate semialdehyde. Reaction R02665. No gene is listed for this step.
(6) 2-Amino-3-carboxymuconate semialdehyde <=> Quinolinate. Quinolinate + H2O <=> 2-Amino-3-carboxymuconate semialdehyde (R04293). Non-enzymatic.
(7) Quinolinate <=> Nicotinate D-ribonucleotide. Nicotinate D-ribonucleotide + Diphosphate + CO2 <=> Quinolinate + 5-Phospho-alpha-D-ribose 1-diphosphate (R03348, EC 2.4.2.19). Catalysed by nicotinate-nucleotide pyrophosphorylase (carboxylating): nadC (ACG873_03000).
(8) Nicotinate D-ribonucleotide <=> Deamino-NAD+. ATP + Nicotinate D-ribonucleotide <=> Diphosphate + Deamino-NAD+ (R03005, EC 2.7.7.18). Catalysed by nicotinate-nucleotide adenylyltransferase: ACG873_22785.
(9) Deamino-NAD+ <=> NAD+. ATP + Deamino-NAD+ + Ammonia <=> AMP + Diphosphate + NAD+ (R00189, EC 6.3.1.5). Catalysed by NAD+ synthase: ACG873_12060.

Reaction sequence 71 (genes listed for only part of it)
(1) Sulfur-carrier protein <=> Adenylyl-[sulfur-carrier protein]. Reaction R07459. No gene is listed for this step.
(2) Adenylyl-[sulfur-carrier protein] <=> Thiocarboxy-[sulfur-carrier protein]. Reaction R07461. No gene is listed for this step.
(3) New starting compound: Glycine <=> Iminoglycine. Glycine + Oxygen <=> Iminoglycine + Hydrogen peroxide (R07463, EC 1.4.3.19). Catalysed by glycine oxidase: ACG873_02960, thiO (ACG873_17010).
(4) 1-Deoxy-D-xylulose 5-phosphate + Iminoglycine + Thiocarboxy-[sulfur-carrier protein] <=> 2-[(2R,5Z)-2-Carboxy-4-methylthiazol-5(2H)-ylidene]ethyl phosphate. 1-Deoxy-D-xylulose 5-phosphate + Iminoglycine + Thiocarboxy-[sulfur-carrier protein] <=> 2-[(2R,5Z)-2-Carboxy-4-methylthiazol-5(2H)-ylidene]ethyl phosphate + Sulfur-carrier protein + 2 H2O (R10247, EC 2.8.1.10). Catalysed by thiazole synthase: ACG873_02950, ACG873_17020.
(5) 2-[(2R,5Z)-2-Carboxy-4-methylthiazol-5(2H)-ylidene]ethyl phosphate <=> 2-(2-Carboxy-4-methylthiazol-5-yl)ethyl phosphate. Reaction R09977. No gene is listed for this step.
(6) New starting compound: Aminoimidazole ribotide <=> 4-Amino-2-methyl-5-(phosphooxymethyl)pyrimidine. Aminoimidazole ribotide + S-Adenosyl-L-methionine <=> 4-Amino-2-methyl-5-(phosphooxymethyl)pyrimidine + 5'-Deoxyadenosine + L-Methionine + Formate + CO (R03472, EC 4.1.99.17). Catalysed by phosphomethylpyrimidine synthase: thiC (ACG873_02965), thiC (ACG873_17005).
(7) 4-Amino-2-methyl-5-(phosphooxymethyl)pyrimidine <=> 4-Amino-5-hydroxymethyl-2-methylpyrimidine diphosphate. ATP + 4-Amino-2-methyl-5-(phosphooxymethyl)pyrimidine <=> ADP + 4-Amino-5-hydroxymethyl-2-methylpyrimidine diphosphate (R04509, EC 2.7.4.7). Catalysed by hydroxymethylpyrimidine/phosphomethylpyrimidine kinase: ACG873_02940, ACG873_17030.
(8) 4-Amino-5-hydroxymethyl-2-methylpyrimidine diphosphate + 2-(2-Carboxy-4-methylthiazol-5-yl)ethyl phosphate <=> Thiamin monophosphate. 4-Amino-5-hydroxymethyl-2-methylpyrimidine diphosphate + 2-(2-Carboxy-4-methylthiazol-5-yl)ethyl phosphate <=> Thiamin monophosphate + Diphosphate + CO2 (R10712, EC 2.5.1.3). Catalysed by thiamine-phosphate pyrophosphorylase: ACG873_02945, ACG873_17025, ACG873_22425.
(9) Thiamin monophosphate <=> Thiamin diphosphate. Reaction R00617. No gene is listed for this step.

Reaction sequence 72 (genes listed for only part of it)
(1) L-Glutamate <=> 4-Aminobutanoate. Reaction R00261. No gene is listed for this step.
(2) 4-Aminobutanoate <=> Succinate semialdehyde. 4-Aminobutanoate + 2-Oxoglutarate <=> Succinate semialdehyde + L-Glutamate (R01648, EC 2.6.1.19). Catalysed by 4-aminobutyrate aminotransferase / (S)-3-amino-2-methylpropionate transaminase / 5-aminovalerate transaminase: gabT. Alternatively: 4-Aminobutanoate + Pyruvate <=> Succinate semialdehyde + L-Alanine (R10178, EC 2.6.1.96). Catalysed by 4-aminobutyrate---pyruvate transaminase: ACG873_05505.
(3) Succinate semialdehyde <=> Succinate. Succinate semialdehyde + NAD+ + H2O <=> Succinate + NADH + H+ (R00713, EC 1.2.1.16). Catalysed by succinate-semialdehyde dehydrogenase / glutarate-semialdehyde dehydrogenase: ACG873_03530, ACG873_14105, ACG873_17260, ACG873_32350. Alternatively: Succinate semialdehyde + NADP+ + H2O <=> Succinate + NADPH + H+ (R00714, EC 1.2.1.16, 1.2.1.79). Catalysed by succinate-semialdehyde dehydrogenase / glutarate-semialdehyde dehydrogenase: ACG873_03530, ACG873_14105, ACG873_17260, ACG873_32350.

Reaction sequence 73 (genes listed for only part of it)
(1) Uracil <=> 5,6-Dihydrouracil. 5,6-Dihydrouracil + NAD+ <=> Uracil + NADH + H+ (R00977, EC 1.3.1.1). Catalysed by dihydropyrimidine dehydrogenase (NAD+) subunit PreT: ACG873_16025; dihydropyrimidine dehydrogenase (NAD+) subunit PreA: preA (ACG873_16020).
(2) 5,6-Dihydrouracil <=> 3-Ureidopropionate. 5,6-Dihydrouracil + H2O <=> 3-Ureidopropionate (R02269, EC 3.5.2.2). Catalysed by dihydropyrimidinase: hydA (ACG873_15970).
(3) 3-Ureidopropionate <=> beta-Alanine. Reaction R00905. No gene is listed for this step.
(4) New starting compound: Thymine <=> (R)-5,6-Dihydrothymine. (R)-5,6-Dihydrothymine + NAD+ <=> Thymine + NADH + H+ (R11026, EC 1.3.1.1). Catalysed by dihydropyrimidine dehydrogenase (NAD+) subunit PreT: ACG873_16025; dihydropyrimidine dehydrogenase (NAD+) subunit PreA: preA.
(5) (R)-5,6-Dihydrothymine <=> (R)-3-Ureidoisobutyrate. (R)-5,6-Dihydrothymine + H2O <=> (R)-3-Ureidoisobutyrate (R03055, EC 3.5.2.2). Catalysed by dihydropyrimidinase: hydA.
(6) (R)-3-Ureidoisobutyrate <=> (R)-3-Amino-2-methylpropanoate. Reaction R04666. No gene is listed for this step.

Reaction sequence 74 (genes listed for only part of it)
(1) D-Glucuronate <=> D-Fructuronate (R01482, EC 5.3.1.12). Catalysed by glucuronate isomerase: uxaC (ACG873_09225).
(2) D-Fructuronate <=> D-Mannonate. Reaction R02454. No gene is listed for this step.
(3) D-Mannonate <=> 2-Dehydro-3-deoxy-D-gluconate. D-Mannonate <=> 2-Dehydro-3-deoxy-D-gluconate + H2O (R05606, EC 4.2.1.8). Catalysed by mannonate dehydratase: uxuA (ACG873_09235).
(4) 2-Dehydro-3-deoxy-D-gluconate <=> 2-Dehydro-3-deoxy-6-phospho-D-gluconate. ATP + 2-Dehydro-3-deoxy-D-gluconate <=> ADP + 2-Dehydro-3-deoxy-6-phospho-D-gluconate (R01541, EC 2.7.1.45). Catalysed by 2-dehydro-3-deoxygluconokinase: ACG873_14095.
(5) 2-Dehydro-3-deoxy-6-phospho-D-gluconate <=> Pyruvate + D-Glyceraldehyde 3-phosphate. 2-Dehydro-3-deoxy-6-phospho-D-gluconate <=> D-Glyceraldehyde 3-phosphate + Pyruvate (R05605, EC 4.1.2.14). Catalysed by 2-dehydro-3-deoxyphosphogluconate aldolase / (4S)-4-hydroxy-2-oxoglutarate aldolase: ACG873_19200.

Reaction sequence 75 (genes listed for only part of it)
(1) Pimeloyl-[acyl-carrier protein] <=> 8-Amino-7-oxononanoate. Pimeloyl-[acyl-carrier protein] + L-Alanine <=> 8-Amino-7-oxononanoate + Acyl-carrier protein + CO2 (R10124, EC 2.3.1.47). Catalysed by 8-amino-7-oxononanoate synthase: ACG873_02990.
(2) New starting compound: Pimeloyl-CoA <=> 8-Amino-7-oxononanoate. Pimeloyl-CoA + L-Alanine <=> 8-Amino-7-oxononanoate + CoA + CO2 (R03210, EC 2.3.1.47). Catalysed by 8-amino-7-oxononanoate synthase: ACG873_02990.
(3) 8-Amino-7-oxononanoate <=> 7,8-Diaminononanoate. S-Adenosyl-L-methionine + 8-Amino-7-oxononanoate <=> S-Adenosyl-4-methylthio-2-oxobutanoate + 7,8-Diaminononanoate (R03231, EC 2.6.1.62). Catalysed by adenosylmethionine---8-amino-7-oxononanoate aminotransferase: ACG873_02980.
(4) 7,8-Diaminononanoate <=> Dethiobiotin. ATP + 7,8-Diaminononanoate + CO2 <=> ADP + Orthophosphate + Dethiobiotin (R03182, EC 6.3.3.3). Catalysed by dethiobiotin synthetase: bioD (ACG873_02985).
(5) Dethiobiotin <=> Biotin. Reaction R01078. No gene is listed for this step.

Reaction sequence 76 (genes listed for only part of it)
(1) D-Erythrose 4-phosphate <=> 4-Phospho-D-erythronate. Reaction R01825. No gene is listed for this step.
(2) 4-Phospho-D-erythronate <=> 2-Oxo-3-hydroxy-4-phosphobutanoate. Reaction R04210. No gene is listed for this step.
(3) 2-Oxo-3-hydroxy-4-phosphobutanoate <=> O-Phospho-4-hydroxy-L-threonine. O-Phospho-4-hydroxy-L-threonine + 2-Oxoglutarate <=> 2-Oxo-3-hydroxy-4-phosphobutanoate + L-Glutamate (R05085, EC 2.6.1.52). Catalysed by phosphoserine aminotransferase: ACG873_22290.
(4) O-Phospho-4-hydroxy-L-threonine <=> 2-Amino-3-oxo-4-phosphonooxybutyrate. O-Phospho-4-hydroxy-L-threonine + NAD+ <=> 2-Amino-3-oxo-4-phosphonooxybutyrate + NADH + H+ (R05681, EC 1.1.1.262). Catalysed by 4-hydroxythreonine-4-phosphate dehydrogenase: pdxA (ACG873_06950).
(5) 2-Amino-3-oxo-4-phosphonooxybutyrate <=> 3-Amino-2-oxopropyl phosphate. 2-Amino-3-oxo-4-phosphonooxybutyrate <=> 3-Amino-2-oxopropyl phosphate + CO2 (R07406, EC 1.1.1.262). Catalysed by 4-hydroxythreonine-4-phosphate dehydrogenase: pdxA.
(6) 3-Amino-2-oxopropyl phosphate <=> Pyridoxine phosphate. Reaction R05838. No gene is listed for this step.
(7) Pyridoxine phosphate <=> Pyridoxal phosphate. Pyridoxine phosphate + Oxygen <=> Hydrogen peroxide + Pyridoxal phosphate (R00278, EC 1.4.3.5). Catalysed by pyridoxamine 5'-phosphate oxidase: pdxH (ACG873_05135).

Reaction sequence 77
(1) Sulfate <=> Adenylyl sulfate. ATP + Sulfate <=> Diphosphate + Adenylyl sulfate (R00529, EC 2.7.7.4). Catalysed by bifunctional enzyme CysN/CysC: cysN (ACG873_05540), cysN (ACG873_31455); sulfate adenylyltransferase subunit 2: cysD (ACG873_05535).
(2) Adenylyl sulfate <=> 3'-Phosphoadenylyl sulfate. ATP + Adenylyl sulfate <=> ADP + 3'-Phosphoadenylyl sulfate (R00509, EC 2.7.1.25). Catalysed by bifunctional enzyme CysN/CysC: cysN.
(3) 3'-Phosphoadenylyl sulfate <=> Sulfite. Thioredoxin + 3'-Phosphoadenylyl sulfate <=> Thioredoxin disulfide + Sulfite + Adenosine 3',5'-bisphosphate (R02021, EC 1.8.4.8). Catalysed by phosphoadenosine phosphosulfate reductase: ACG873_27330.
(4) Sulfite <=> Hydrogen sulfide. Hydrogen sulfide + 3 NADP+ + 3 H2O <=> Sulfite + 3 NADPH + 3 H+ (R00858, EC 1.8.1.2). Catalysed by sulfite reductase (NADPH) hemoprotein beta-component: ACG873_27335.

Reaction sequence 78 (genes listed for only part of it)
(1) GTP <=> (8S)-3',8-Cyclo-7,8-dihydroguanosine 5'-triphosphate. GTP + S-Adenosyl-L-methionine + Reduced acceptor <=> (8S)-3',8-Cyclo-7,8-dihydroguanosine 5'-triphosphate + 5'-Deoxyadenosine + L-Methionine + Acceptor (R09394, EC 4.1.99.22). Catalysed by GTP 3',8-cyclase: moaA (ACG873_12780).
(2) (8S)-3',8-Cyclo-7,8-dihydroguanosine 5'-triphosphate <=> Precursor Z. (8S)-3',8-Cyclo-7,8-dihydroguanosine 5'-triphosphate + H2O <=> Precursor Z + Diphosphate (R11372, EC 4.6.1.17). Catalysed by cyclic pyranopterin monophosphate synthase: moaC (ACG873_11170).
(3) Precursor Z <=> Molybdopterin. Reaction R09395. No gene is listed for this step.
(4) Molybdopterin <=> Adenylated molybdopterin. ATP + Molybdopterin <=> Diphosphate + Adenylated molybdopterin (R09726, EC 2.7.7.75). Catalysed by molybdopterin adenylyltransferase: moaB (ACG873_04980).
(5) Adenylated molybdopterin <=> Molybdoenzyme molybdenum cofactor. Adenylated molybdopterin + Molybdate <=> Molybdoenzyme molybdenum cofactor + AMP + H2O (R09735, EC 2.10.1.1). Catalysed by molybdopterin molybdotransferase: glp (ACG873_11175).

Reaction sequence 79 (genes listed for only part of it)
(1) D-Glyceraldehyde 3-phosphate <=> (5-Formylfuran-3-yl)methyl phosphate. (5-Formylfuran-3-yl)methyl phosphate + Orthophosphate + 2 H2O <=> 2 D-Glyceraldehyde 3-phosphate (R10935, EC 4.2.3.153). Catalysed by (5-formylfuran-3-yl)methyl phosphate synthase: ACG873_04685.
(2) (5-Formylfuran-3-yl)methyl phosphate <=> [5-(Aminomethyl)furan-3-yl]methyl phosphate. Reaction R11038. No gene is listed for this step.
(3) [5-(Aminomethyl)furan-3-yl]methyl phosphate <=> [5-(Aminomethyl)furan-3-yl]methyl diphosphate. [5-(Aminomethyl)furan-3-yl]methyl phosphate + ATP <=> [5-(Aminomethyl)furan-3-yl]methyl diphosphate + ADP (R11039, EC 2.7.4.31). Catalysed by 5-(aminomethyl)-3-furanmethanol phosphate kinase: ACG873_04690.
(4) New starting compound: L-Tyrosine <=> Tyramine. L-Tyrosine <=> Tyramine + CO2 (R00736, EC 4.1.1.28). Catalysed by aromatic-L-amino-acid/L-tryptophan decarboxylase: ACG873_02145.
(5) Tyramine <=> gamma-Glutamyltyramine. Reaction R10902. No gene is listed for this step.
(6) [5-(Aminomethyl)furan-3-yl]methyl diphosphate + gamma-Glutamyltyramine <=> (4-{4-[2-(gamma-L-Glutamylamino)ethyl]phenoxymethyl}furan-2-yl)methanamine. [5-(Aminomethyl)furan-3-yl]methyl diphosphate + gamma-Glutamyltyramine <=> (4-{4-[2-(gamma-L-Glutamylamino)ethyl]phenoxymethyl}furan-2-yl)methanamine + Diphosphate (R11040, EC 2.5.1.131). Catalysed by (4-(4-[2-(gamma-L-glutamylamino)ethyl]phenoxymethyl)furan-2-yl)methanamine synthase: ACG873_04715.

Reaction sequence 80
(1) Chorismate <=> Prephenate (R01715, EC 5.4.99.5). Catalysed by chorismate mutase: ACG873_23820.
(2) Prephenate <=> Phenylpyruvate. Prephenate <=> Phenylpyruvate + H2O + CO2 (R01373, EC 4.2.1.51, 4.2.1.91). Catalysed by cyclohexadienyl dehydratase: ACG873_00115; prephenate dehydratase: ACG873_28545.
(3) Phenylpyruvate <=> L-Phenylalanine. L-Phenylalanine + 2-Oxoglutarate <=> Phenylpyruvate + L-Glutamate (R00694, EC 2.6.1.1, 2.6.1.9). Catalysed by aspartate aminotransferase: ACG873_17950; histidinol-phosphate aminotransferase: ACG873_06365, hisC.

Reaction sequence 81 (genes listed for only part of it)
(1) Putrescine <=> gamma-L-Glutamylputrescine. Reaction R07414. No gene is listed for this step.
(2) gamma-L-Glutamylputrescine <=> gamma-Glutamyl-gamma-aminobutyraldehyde. gamma-L-Glutamylputrescine + H2O + Oxygen <=> gamma-Glutamyl-gamma-aminobutyraldehyde + Ammonia + Hydrogen peroxide (R07415, EC 1.4.3.-). Catalysed by gamma-glutamylputrescine oxidase: ACG873_30590.
(3) gamma-Glutamyl-gamma-aminobutyraldehyde <=> 4-(L-gamma-Glutamylamino)butanoate. gamma-Glutamyl-gamma-aminobutyraldehyde + NAD+ + H2O <=> 4-(L-gamma-Glutamylamino)butanoate + NADH + H+ (R07417, EC 1.2.1.99). Catalysed by 4-(gamma-glutamylamino)butanal dehydrogenase: ACG873_25530. Alternatively: gamma-Glutamyl-gamma-aminobutyraldehyde + NADP+ + H2O <=> 4-(L-gamma-Glutamylamino)butanoate + NADPH + H+ (R07418, EC 1.2.1.99). Catalysed by 4-(gamma-glutamylamino)butanal dehydrogenase: ACG873_25530.
(4) 4-(L-gamma-Glutamylamino)butanoate <=> 4-Aminobutanoate. Reaction R07419. No gene is listed for this step.

Reaction sequence 82 (genes listed for only part of it)
(1) D-Ribulose 5-phosphate <=> D-Arabinose 5-phosphate. D-Arabinose 5-phosphate <=> D-Ribulose 5-phosphate (R01530, EC 5.3.1.13). Catalysed by arabinose-5-phosphate isomerase: ACG873_19295.
(2) D-Arabinose 5-phosphate <=> 3-Deoxy-D-manno-octulosonate 8-phosphate. 3-Deoxy-D-manno-octulosonate 8-phosphate + Orthophosphate <=> Phosphoenolpyruvate + D-Arabinose 5-phosphate + H2O (R03254, EC 2.5.1.55). Catalysed by 2-dehydro-3-deoxyphosphooctonate aldolase (KDO 8-P synthase): kdsA (ACG873_10740).
(3) 3-Deoxy-D-manno-octulosonate 8-phosphate <=> 3-Deoxy-D-manno-octulosonate. Reaction R03350. No gene is listed for this step.
(4) 3-Deoxy-D-manno-octulosonate <=> CMP-3-deoxy-D-manno-octulosonate. CTP + 3-Deoxy-D-manno-octulosonate <=> Diphosphate + CMP-3-deoxy-D-manno-octulosonate (R03351, EC 2.7.7.38). Catalysed by 3-deoxy-manno-octulosonate cytidylyltransferase (CMP-KDO synthetase): ACG873_28550.

Reaction sequence 83 (genes listed for only part of it)
(1) Pyruvate <=> (R)-2-Methylmalate. Reaction R07399. No gene is listed for this step.
(2) (R)-2-Methylmalate <=> 2-Methylmaleate. (R)-2-Methylmalate <=> 2-Methylmaleate + H2O (R03896, EC 4.2.1.35). Catalysed by 3-isopropylmalate/(R)-2-methylmalate dehydratase large subunit: leuC; 3-isopropylmalate/(R)-2-methylmalate dehydratase small subunit: leuD.

Name of this pathway: Metabolic pathways - Mesorhizobium sp. AaZ16
KEGG pathway meaa01100
